# Homologous recombination - Burkholderia pseudomallei 1106a
KEGG pathway bpl03440
Organism: Burkholderia pseudomallei 1106a (Prokaryotes > Bacteria > Betaproteobacteria > Burkholderia)
Projected from a reference pathway through KEGG orthologs, so not all of it need apply to this organism.
Only part of this genome's gene assignments is listed here.
Class: Genetic Information Processing > Replication and repair

Homologous recombination (HR) is essential for the accurate repair of DNA double-strand breaks (DSBs), potentially lethal lesions. HR takes place in the late S-G2 phase of the cell cycle and involves the generation of a single-stranded region of DNA, followed by strand invasion, formation of a Holliday junction, DNA synthesis using the intact strand as a template, branch migration and resolution. It is investigated that RecA/Rad51 family proteins play a central role. The breast cancer susceptibility protein Brca2 and the RecQ helicase BLM (Bloom syndrome mutated) are tumor suppressors that maintain genome integrity, at least in part, through HR.

## Genes
- pnp (BURPS1106A_1294): polyribonucleotide nucleotidyltransferase [K00962; EC 2.7.7.8]
- ruvC (BURPS1106A_3399): crossover junction endodeoxyribonuclease RuvC [K01159; EC 3.1.21.10]
- dnaB (BURPS1106A_2286): replicative DNA helicase [K02314; EC 5.6.2.3]
- dnaG (BURPS1106A_A2385): DNA primase [K02316; EC 2.7.7.101]
- polA (BURPS1106A_A2403): DNA polymerase I [K02335; EC 2.7.7.7]
- dnaE (BURPS1106A_1206): DNA polymerase III, alpha subunit [K02337; EC 2.7.7.7]
- dnaN (BURPS1106A_0102): DNA polymerase III, beta subunit [K02338; EC 2.7.7.7]
- holC (BURPS1106A_1023): DNA polymerase III, chi subunit [K02339; EC 2.7.7.7]
- holA (BURPS1106A_3448): DNA polymerase III, delta subunit [K02340; EC 2.7.7.7]
- holB (BURPS1106A_2319): DNA polymerase III, delta prime subunit [K02341; EC 2.7.7.7]
- dnaQ (BURPS1106A_1495): DNA polymerase III, epsilon subunit [K02342; EC 2.7.7.7]
- BURPS1106A_3006: exonuclease, DNA polymerase III, epsilon subunit family/GIY-YIG catalytic domain protein [K02342; EC 2.7.7.7]
- dnaX (BURPS1106A_2244): DNA polymerase III, subunits gamma and tau [K02343; EC 2.7.7.7]
- priB (BURPS1106A_2290): primosomal replication protein n [K02686]
- ssb (BURPS1106A_0611): single-stranded DNA-binding protein [K03111]
- topB (BURPS1106A_0155): DNA topoisomerase III [K03169; EC 5.6.2.1]
- ruvA (BURPS1106A_3400): Holliday junction DNA helicase RuvA [K03550]
- ruvB (BURPS1106A_3401): Holliday junction DNA helicase RuvB [K03551; EC 5.6.2.4]
- recA (BURPS1106A_0814): recA protein [K03553]
- recX (BURPS1106A_0815): regulatory protein RecX [K03565]
- recD (BURPS1106A_1391): exodeoxyribonuclease V, alpha subunit [K03581; EC 3.1.11.5]
- recB (BURPS1106A_1390): exodeoxyribonuclease V, beta subunit [K03582; EC 3.1.11.5]
- recC (BURPS1106A_1389): exodeoxyribonuclease V, gamma subunit [K03583; EC 3.1.11.5]
- recO (BURPS1106A_2838): DNA repair protein RecO [K03584]
- recN (BURPS1106A_3319): DNA repair protein RecN [K03631]
- recQ (BURPS1106A_3810): ATP-dependent DNA helicase RecQ [K03654; EC 5.6.2.4]
- recG (BURPS1106A_3359): ATP-dependent DNA helicase RecG [K03655; EC 5.6.2.4]
- uvrD (BURPS1106A_1692): DNA helicase II [K03657; EC 5.6.2.4]
- BURPS1106A_3888: conserved hypothetical protein [K03657; EC 5.6.2.4]
- priA (BURPS1106A_4035): primosomal protein N' [K04066; EC 5.6.2.4]
- recR (BURPS1106A_2242): recombination protein RecR [K06187]
- recJ (BURPS1106A_2642): single-stranded-DNA-specific exonuclease RecJ [K07462; EC 3.1.-.-]
